# Metabolic pathways - Spiribacter curvatus (part 5 of 6)
KEGG pathway spiu01100
Organism: Spiribacter curvatus (Prokaryotes > Bacteria > other Gammaproteobacteria > Spiribacter)
The steps and any description are KEGG's general ones. This genome's genes are matched to them by orthology.

Further reactions:
  (R)-3-Hydroxybutanoyl-CoA <=> Poly-beta-hydroxybutyrate. n (R)-3-Hydroxybutanoyl-CoA <=> Poly-beta-hydroxybutyrate + n CoA (R04254, EC 2.3.1.304). Catalysed by poly[(R)-3-hydroxyalkanoate] polymerase subunit PhaC: SPICUR_01235, SPICUR_02255, SPICUR_09350; poly[(R)-3-hydroxyalkanoate] polymerase subunit PhaE: SPICUR_02260.
  3-Oxopropanoate <=> beta-Alanine. beta-Alanine + 2-Oxoglutarate <=> 3-Oxopropanoate + L-Glutamate (R00908, EC 2.6.1.19). Catalysed by 4-aminobutyrate aminotransferase: SPICUR_02475.
  Propanoyl-CoA <=> Propanoyl phosphate. Propanoyl-CoA + Orthophosphate <=> Propanoyl phosphate + CoA (R00921, EC 2.3.1.8). Catalysed by phosphate acetyltransferase: SPICUR_05665.
  L-Glutamate <=> L-Glutamine. L-Glutamine + H2O <=> L-Glutamate + Ammonia (R00256, EC 6.3.5.5). Catalysed by carbamoyl-phosphate synthase large subunit: carB; carbamoyl-phosphate synthase small subunit: SPICUR_03160.
  2-Oxoglutarate <=> L-Glutamate. 2 L-Glutamate + NADP+ <=> L-Glutamine + 2-Oxoglutarate + NADPH + H+ (R00114, EC 1.4.1.13). Catalysed by glutamate synthase (NADPH) large chain: SPICUR_01445; glutamate synthase (NADPH) small chain: SPICUR_01440.
  L-Glutamate <=> (S)-1-Pyrroline-5-carboxylate. (S)-1-Pyrroline-5-carboxylate + NAD+ + 2 H2O <=> L-Glutamate + NADH + H+ (R00707, EC 1.2.1.88). Catalysed by RHH-type transcriptional regulator, proline utilization regulon repressor / proline dehydrogenase / delta 1-pyrroline-5-carboxylate dehydrogenase: SPICUR_00905.
  2-Oxoglutarate <=> L-Glutamate. L-Glutamate + NAD+ + H2O <=> 2-Oxoglutarate + Ammonia + NADH + H+ (R00243, EC 1.4.1.2). Catalysed by glutamate dehydrogenase: SPICUR_00195.
  (4R)-4-Hydroxy-2-oxoglutarate <=> L-erythro-4-Hydroxyglutamate. L-erythro-4-Hydroxyglutamate + 2-Oxoglutarate <=> (4R)-4-Hydroxy-2-oxoglutarate + L-Glutamate (R05052, EC 2.6.1.1). Catalysed by aspartate aminotransferase: SPICUR_03615.
  L-erythro-4-Hydroxyglutamate <=> L-1-Pyrroline-3-hydroxy-5-carboxylate. L-1-Pyrroline-3-hydroxy-5-carboxylate + NAD+ + 2 H2O <=> L-erythro-4-Hydroxyglutamate + NADH + H+ (R04444, EC 1.2.1.88). Catalysed by RHH-type transcriptional regulator, proline utilization regulon repressor / proline dehydrogenase / delta 1-pyrroline-5-carboxylate dehydrogenase: SPICUR_00905.
  L-erythro-4-Hydroxyglutamate <=> L-1-Pyrroline-3-hydroxy-5-carboxylate. L-1-Pyrroline-3-hydroxy-5-carboxylate + NADP+ + 2 H2O <=> L-erythro-4-Hydroxyglutamate + NADPH + H+ (R04445, EC 1.2.1.88). Catalysed by RHH-type transcriptional regulator, proline utilization regulon repressor / proline dehydrogenase / delta 1-pyrroline-5-carboxylate dehydrogenase: SPICUR_00905.
  L-erythro-4-Hydroxyglutamate <=> L-4-Hydroxyglutamate semialdehyde. L-erythro-4-Hydroxyglutamate + NADH + H+ <=> L-4-Hydroxyglutamate semialdehyde + NAD+ + H2O (R05051, EC 1.2.1.88). Catalysed by RHH-type transcriptional regulator, proline utilization regulon repressor / proline dehydrogenase / delta 1-pyrroline-5-carboxylate dehydrogenase: SPICUR_00905.
  (4R)-4-Hydroxy-2-oxoglutarate <=> L-erythro-4-Hydroxyglutamate. D-Aspartate + (4R)-4-Hydroxy-2-oxoglutarate <=> Oxaloacetate + L-erythro-4-Hydroxyglutamate (R05053, EC 2.6.1.21). Catalysed by D-alanine transaminase: SPICUR_06965.
  Glyoxylate <=> Glycolate. Glycolate + Acceptor <=> Glyoxylate + Reduced acceptor (R00476, EC 1.1.99.14). Catalysed by glycolate dehydrogenase FAD-linked subunit: SPICUR_06405; glycolate dehydrogenase FAD-binding subunit: SPICUR_06410; glycolate dehydrogenase iron-sulfur subunit: SPICUR_06415.
  L-Aspartate <=> D-Aspartate (R00491, EC 5.1.1.13). Catalysed by aspartate racemase: SPICUR_05145.
  Pyruvate <=> (S)-Lactate. (S)-Lactate + 2 Ferricytochrome c <=> Pyruvate + 2 Ferrocytochrome c + 2 H+ (R00196, EC 1.1.2.3). Catalysed by L-lactate dehydrogenase (cytochrome): SPICUR_03650.
  Acetate <=> Acetyl adenylate. ATP + Acetate <=> Diphosphate + Acetyl adenylate (R00316, EC 6.2.1.1). Catalysed by acetyl-CoA synthetase: SPICUR_03355.
  Acetyl adenylate <=> Acetyl-CoA. Acetyl adenylate + CoA <=> AMP + Acetyl-CoA (R00236, EC 6.2.1.1). Catalysed by acetyl-CoA synthetase: SPICUR_03355.
  Acetaldehyde <=> Acetate. Acetaldehyde + NADP+ + H2O <=> Acetate + NADPH + H+ (R00711, EC 1.2.1.-). Catalysed by aldehyde dehydrogenase: SPICUR_03375.
  Acetyl phosphate <=> Acetate. Acetyl phosphate + H2O <=> Acetate + Orthophosphate (R00317, EC 3.6.1.7). Catalysed by acylphosphatase: SPICUR_02630.
  Pyruvate <=> Acetyl-CoA. Pyruvate + CoA + NAD+ <=> Acetyl-CoA + CO2 + NADH + H+ (R00209, EC 1.2.1.104). Catalysed by pyruvate dehydrogenase E1 component: aceE (SPICUR_00220); dihydrolipoyl dehydrogenase: SPICUR_00205, SPICUR_00370; pyruvate dehydrogenase E2 component (dihydrolipoyllysine-residue acetyltransferase): SPICUR_00210.
  Pyruvate <=> (R)-Lactate. (R)-Lactate + NAD+ <=> Pyruvate + NADH + H+ (R00704, EC 1.1.1.28). Catalysed by D-lactate dehydrogenase (quinone): SPICUR_03645; D-lactate dehydrogenase: SPICUR_03685.
  L-Cysteate <=> 3-Sulfopyruvate. L-Cysteate + 2-Oxoglutarate <=> 3-Sulfopyruvate + L-Glutamate (R02433, EC 2.6.1.1). Catalysed by aspartate aminotransferase: SPICUR_03615.
  L-Cysteate <=> Pyruvate. L-Cysteate + H2O <=> Pyruvate + HSO3- + Ammonia (R07634, EC 4.4.1.25). Catalysed by L-cysteate sulfo-lyase: SPICUR_05155.
  Pyruvate <=> D-Alanine. D-Alanine + 2-Oxoglutarate <=> Pyruvate + D-Glutamate (R01148, EC 2.6.1.21). Catalysed by D-alanine transaminase: SPICUR_06965.
  D-Alanine <=> D-Alanyl-D-alanine. ATP + 2 D-Alanine <=> ADP + Orthophosphate + D-Alanyl-D-alanine (R01150, EC 6.3.2.4). Catalysed by D-alanine-D-alanine ligase: SPICUR_07620.
  Pyruvate <=> D-Alanine. D-Amino acid + Pyruvate <=> 2-Oxo acid + D-Alanine (R01344, EC 2.6.1.21). Catalysed by D-alanine transaminase: SPICUR_06965.
  Pyruvate <=> Mercaptopyruvate. Mercaptopyruvate + Thioredoxin <=> Hydrogen sulfide + Pyruvate + Thioredoxin disulfide (R03105, EC 2.8.1.2). Catalysed by thiosulfate/3-mercaptopyruvate sulfurtransferase: SPICUR_00720, SPICUR_05330, SPICUR_05995.
  3-Sulfinylpyruvate <=> 3-Sulfino-L-alanine. 3-Sulfino-L-alanine + 2-Oxoglutarate <=> 3-Sulfinylpyruvate + L-Glutamate (R02619, EC 2.6.1.1). Catalysed by aspartate aminotransferase: SPICUR_03615.
  L-Cysteine + [Enzyme]-cysteine <=> [Enzyme]-S-sulfanylcysteine. [Enzyme]-cysteine + L-Cysteine <=> [Enzyme]-S-sulfanylcysteine + L-Alanine (R07460, EC 2.8.1.7). Catalysed by cysteine desulfurase: SPICUR_03070.
  Pyruvate <=> (R)-Lactate. (R)-Lactate + Quinone <=> Pyruvate + Hydroquinone (R11591, EC 1.1.5.12). Catalysed by D-lactate dehydrogenase (quinone): SPICUR_03645.
  Mercaptopyruvate <=> L-Cysteine. L-Cysteine + 2-Oxoglutarate <=> Mercaptopyruvate + Glutamate (R00896, EC 2.6.1.1). Catalysed by aspartate aminotransferase: SPICUR_03615.
  Phosphoenolpyruvate <=> Pyruvate. Nucleoside triphosphate + Pyruvate <=> NDP + Phosphoenolpyruvate (R02320, EC 2.7.1.40). Catalysed by pyruvate kinase: SPICUR_01775.
  Oxaloacetate <=> L-Aspartate. L-Aspartate + H2O + Oxygen <=> Oxaloacetate + Ammonia + Hydrogen peroxide (R00357, EC 1.4.3.16). Catalysed by L-aspartate oxidase: SPICUR_03635.
  Glyoxylate <=> Glycolate. Glycolate + NAD+ <=> Glyoxylate + NADH + H+ (R00717, EC 1.1.1.29). Catalysed by glycerate dehydrogenase: SPICUR_04520.
  2-Oxoglutarate <=> Succinyl-CoA. 2-Oxoglutarate + CoA + NAD+ <=> Succinyl-CoA + CO2 + NADH + H+ (R08549, EC 1.2.1.105). Catalysed by 2-oxoglutarate dehydrogenase E1 component: SPICUR_00360; dihydrolipoyl dehydrogenase: SPICUR_00205, SPICUR_00370; 2-oxoglutarate dehydrogenase E2 component (dihydrolipoamide succinyltransferase): SPICUR_00365.
  (S)-3-Hydroxyisobutyrate <=> (S)-Methylmalonate semialdehyde. (S)-3-Hydroxyisobutyrate + NAD+ <=> (S)-Methylmalonate semialdehyde + NADH + H+ (R05066, EC 1.1.1.31). Catalysed by 3-hydroxyisobutyrate dehydrogenase: SPICUR_01305.
  (S)-Methylmalonate semialdehyde <=> Propanoyl-CoA. (S)-Methylmalonate semialdehyde + CoA + NAD+ <=> Propanoyl-CoA + CO2 + NADH + H+ (R00935, EC 1.2.1.27). Catalysed by malonate-semialdehyde dehydrogenase (acetylating) / methylmalonate-semialdehyde dehydrogenase: SPICUR_06600.
  D-Phenylalanine <=> Phenylpyruvate. D-Phenylalanine + H2O + Quinone <=> Phenylpyruvate + Ammonia + Hydroquinone (R01374, EC 1.4.5.1). Catalysed by D-amino-acid dehydrogenase: SPICUR_01280, SPICUR_05880.
  D-Phenylalanine <=> Phenylpyruvate. D-Phenylalanine + 2-Oxoglutarate <=> Phenylpyruvate + D-Glutamate (R01582, EC 2.6.1.21). Catalysed by D-alanine transaminase: SPICUR_06965.
  3-Fumarylpyruvate <=> Fumarate + Pyruvate. 3-Fumarylpyruvate + H2O <=> Fumarate + Pyruvate (R01085, EC 3.7.1.20). Catalysed by fumarylpyruvate hydrolase: SPICUR_09445.
  L-Phenylalanine <=> 2-Phenylacetamide. L-Phenylalanine + Oxygen <=> 2-Phenylacetamide + CO2 (R00698, EC 1.11.1.21). Catalysed by catalase-peroxidase: SPICUR_06035.
  4-Coumaryl alcohol <=> p-Hydroxyphenyl lignin (R04007, EC 1.11.1.21). Catalysed by catalase-peroxidase: SPICUR_06035.
  Coniferyl alcohol <=> Guaiacyl lignin (R02596, EC 1.11.1.21). Catalysed by catalase-peroxidase: SPICUR_06035.
  Sinapyl alcohol <=> Syringyl lignin (R03919, EC 1.11.1.21). Catalysed by catalase-peroxidase: SPICUR_06035.
  Itaconate <=> Itaconyl-CoA. ATP + Itaconate + CoA <=> ADP + Orthophosphate + Itaconyl-CoA (R02404, EC 6.2.1.5). Catalysed by succinyl-CoA synthetase alpha subunit: SPICUR_02015; succinyl-CoA synthetase beta subunit: sucC.
  D-Fructose 6-phosphate <=> D-Fructose 1,6-bisphosphate. Diphosphate + D-Fructose 6-phosphate <=> Orthophosphate + D-Fructose 1,6-bisphosphate (R00764, EC 2.7.1.90). Catalysed by ATP-dependent phosphofructokinase / diphosphate-dependent phosphofructokinase: SPICUR_08745.
  GTP <=> GMP. GTP + H2O <=> GMP + Diphosphate (R00426, EC 3.6.1.9). Catalysed by nucleoside triphosphate diphosphatase: SPICUR_04735.
  GTP <=> Guanosine 3'-diphosphate 5'-triphosphate. ATP + GTP <=> AMP + Guanosine 3'-diphosphate 5'-triphosphate (R00429, EC 2.7.6.5). Catalysed by GTP pyrophosphokinase: SPICUR_06695; GTP diphosphokinase / guanosine-3',5'-bis(diphosphate) 3'-diphosphatase: SPICUR_01540.
  Guanosine 3'-diphosphate 5'-triphosphate <=> Guanosine 3',5'-bis(diphosphate). Guanosine 3'-diphosphate 5'-triphosphate + H2O <=> Guanosine 3',5'-bis(diphosphate) + Orthophosphate (R03409, EC 3.6.1.11, 3.6.1.40). Catalysed by exopolyphosphatase / guanosine-5'-triphosphate,3'-diphosphate pyrophosphatase: SPICUR_06645.
  Guanosine 3',5'-bis(diphosphate) <=> GDP. Guanosine 3',5'-bis(diphosphate) + H2O <=> GDP + Diphosphate (R00336, EC 3.1.7.2). Catalysed by GTP diphosphokinase / guanosine-3',5'-bis(diphosphate) 3'-diphosphatase: SPICUR_01540.
  GDP <=> GTP. GTP + Pyruvate <=> GDP + Phosphoenolpyruvate (R00430, EC 2.7.1.40). Catalysed by pyruvate kinase: SPICUR_01775.
  GTP <=> 3',5'-Cyclic GMP. GTP <=> 3',5'-Cyclic GMP + Diphosphate (R00434, EC 4.6.1.1). Catalysed by adenylate cyclase: SPICUR_00500.
  Guanine <=> GMP. GMP + Diphosphate <=> Guanine + 5-Phospho-alpha-D-ribose 1-diphosphate (R01229, EC 2.4.2.8). Catalysed by hypoxanthine phosphoribosyltransferase: SPICUR_04705.
  Xanthine <=> Xanthosine 5'-phosphate. Xanthosine 5'-phosphate + Diphosphate <=> Xanthine + 5-Phospho-alpha-D-ribose 1-diphosphate (R02142, EC 2.4.2.8). Catalysed by hypoxanthine phosphoribosyltransferase: SPICUR_04705.
  Xanthosine 5'-phosphate <=> Xanthosine. Xanthosine 5'-phosphate + H2O <=> Xanthosine + Orthophosphate (R02719, EC 3.1.3.5). Catalysed by 5'/3'-nucleotidase: SPICUR_04880.
  Xanthosine <=> Xanthine. Xanthosine + Orthophosphate <=> Xanthine + alpha-D-Ribose 1-phosphate (R02297, EC 2.4.2.1). Catalysed by purine-nucleoside phosphorylase: SPICUR_08120.
  dGTP <=> dGMP. dGTP + H2O <=> dGMP + Diphosphate (R01855, EC 3.6.1.-). Catalysed by XTP/dITP diphosphohydrolase: SPICUR_01520.
  dGTP <=> Deoxyguanosine. dGTP + H2O <=> Deoxyguanosine + Triphosphate (R01856, EC 3.1.5.1). Catalysed by dGTPase: SPICUR_01450.
  Deoxyguanosine <=> dGMP. dGMP + H2O <=> Deoxyguanosine + Orthophosphate (R01968, EC 3.1.3.5). Catalysed by 5'/3'-nucleotidase: SPICUR_04880.
  Deoxyguanosine <=> Guanine. Deoxyguanosine + Orthophosphate <=> Guanine + 2-Deoxy-D-ribose 1-phosphate (R01969, EC 2.4.2.1). Catalysed by purine-nucleoside phosphorylase: SPICUR_08120.
  Dihydrofolate <=> Folate. Dihydrofolate + NAD+ <=> Folate + NADH + H+ (R02235, EC 1.5.1.3). Catalysed by dihydrofolate reductase: SPICUR_09330.
  Folate <=> Tetrahydrofolate. Tetrahydrofolate + 2 NAD+ <=> Folate + 2 NADH + 2 H+ (R00937, EC 1.5.1.3). Catalysed by dihydrofolate reductase: SPICUR_09330.
  Tetrahydrofolate <=> 10-Formyltetrahydrofolate. 10-Formyltetrahydrofolate + H2O <=> Formate + Tetrahydrofolate (R00944, EC 3.5.1.10). Catalysed by formyltetrahydrofolate deformylase: SPICUR_02415.
  Folinic acid <=> 5,10-Methenyltetrahydrofolate. ATP + Folinic acid + H+ <=> ADP + Orthophosphate + 5,10-Methenyltetrahydrofolate (R02301, EC 6.3.3.2). Catalysed by 5-formyltetrahydrofolate cyclo-ligase: SPICUR_09290.
  Tetrahydrofolate <=> 10-Formyltetrahydrofolate. L-Methionyl-tRNA + 10-Formyltetrahydrofolate <=> Tetrahydrofolate + N-Formylmethionyl-tRNA (R03940, EC 2.1.2.9). Catalysed by methionyl-tRNA formyltransferase: SPICUR_00270.
  Tetrahydrofolate <=> 5,10-Methenyltetrahydrofolate. 5'-Phosphoribosylglycinamide + 5,10-Methenyltetrahydrofolate + H2O <=> 5'-Phosphoribosyl-N-formylglycinamide + Tetrahydrofolate (R04326, EC 2.1.2.2). Catalysed by phosphoribosylglycinamide formyltransferase 1: SPICUR_02600.
  Folate <=> Tetrahydrofolate. Tetrahydrofolate + 2 NADP+ <=> Folate + 2 NADPH + 2 H+ (R00940, EC 1.5.1.3). Catalysed by dihydrofolate reductase: SPICUR_09330.
  Dihydrofolate <=> Folate. Dihydrofolate + NADP+ <=> Folate + NADPH + H+ (R02236, EC 1.5.1.3). Catalysed by dihydrofolate reductase: SPICUR_09330.
  L-Methionine <=> Methanethiol. O-Acetyl-L-homoserine + Methanethiol <=> L-Methionine + Acetate (R00651, EC 2.5.1.49). Catalysed by O-acetylhomoserine (thiol)-lyase: SPICUR_02100.
  Thiosulfate <=> Sulfite. Thiosulfate + Cyanide ion <=> Sulfite + Thiocyanate (R01931, EC 2.8.1.1). Catalysed by thiosulfate/3-mercaptopyruvate sulfurtransferase: SPICUR_00720, SPICUR_05330, SPICUR_05995.
  P1,P4-Bis(5'-adenosyl)tetraphosphate <=> ADP. P1,P4-Bis(5'-adenosyl)tetraphosphate + H2O <=> 2 ADP (R00125, EC 3.6.1.41). Catalysed by bis(5'-nucleosyl)-tetraphosphatase (symmetrical): SPICUR_08020.
  Adenosine <=> Adenine. Adenosine + Orthophosphate <=> Adenine + alpha-D-Ribose 1-phosphate (R01561, EC 2.4.2.1). Catalysed by purine-nucleoside phosphorylase: SPICUR_08120; purine-nucleoside/S-methyl-5'-thioadenosine phosphorylase / adenosine deaminase: SPICUR_02040.
  AMP <=> Adenine. AMP + Diphosphate <=> Adenine + 5-Phospho-alpha-D-ribose 1-diphosphate (R00190, EC 2.4.2.7). Catalysed by adenine phosphoribosyltransferase: SPICUR_09030.
  P1,P4-Bis(5'-adenosyl)tetraphosphate <=> ATP. P1,P4-Bis(5'-adenosyl)tetraphosphate + H2O <=> ATP + AMP (R00184, EC 3.6.1.17). Catalysed by bis(5'-nucleosidyl)-tetraphosphatase: SPICUR_01430.
  ATP <=> AMP. ATP + H2O <=> AMP + Diphosphate (R00087, EC 3.6.1.9). Catalysed by nucleoside triphosphate diphosphatase: SPICUR_04735.
  ATP <=> 3',5'-Cyclic AMP. ATP <=> 3',5'-Cyclic AMP + Diphosphate (R00089, EC 4.6.1.1). Catalysed by adenylate cyclase: SPICUR_00500.
  3',5'-Cyclic AMP <=> AMP. 3',5'-Cyclic AMP + H2O <=> AMP (R00191, EC 3.1.4.53). Catalysed by 3',5'-cyclic-AMP phosphodiesterase: SPICUR_08785.
  dATP <=> dADP. dATP + Pyruvate <=> dADP + Phosphoenolpyruvate (R01138, EC 2.7.1.40). Catalysed by pyruvate kinase: SPICUR_01775.
  dADP <=> dAMP. ATP + dAMP <=> ADP + dADP (R01547, EC 2.7.4.3). Catalysed by adenylate kinase: SPICUR_03120.
  dAMP <=> Deoxyadenosine. dAMP + H2O <=> Deoxyadenosine + Orthophosphate (R02088, EC 3.1.3.5). Catalysed by 5'/3'-nucleotidase: SPICUR_04880.
  Deoxyadenosine <=> Adenine. Deoxyadenosine + Orthophosphate <=> Adenine + 2-Deoxy-D-ribose 1-phosphate (R02557, EC 2.4.2.1). Catalysed by purine-nucleoside phosphorylase: SPICUR_08120.
  Cob(I)yrinate a,c diamide <=> Adenosyl cobyrinate a,c diamide. Cob(I)yrinate a,c diamide + ATP <=> Adenosyl cobyrinate a,c diamide + Triphosphate (R05220, EC 2.5.1.17). Catalysed by cob(I)alamin adenosyltransferase: SPICUR_01110, SPICUR_08735.
  1-(5'-Phosphoribosyl)-5-amino-4-imidazolecarboxamide <=> 5-Amino-4-imidazolecarboxyamide. 1-(5'-Phosphoribosyl)-5-amino-4-imidazolecarboxamide + Diphosphate <=> 5-Amino-4-imidazolecarboxyamide + 5-Phospho-alpha-D-ribose 1-diphosphate (R04378, EC 2.4.2.7). Catalysed by adenine phosphoribosyltransferase: SPICUR_09030.
  Hypoxanthine <=> Adenine. Adenine + H2O <=> Hypoxanthine + Ammonia (R01244, EC 3.5.4.2). Catalysed by adenine deaminase: SPICUR_05655.
  Hypoxanthine <=> Deoxyinosine. Deoxyinosine + Orthophosphate <=> Hypoxanthine + 2-Deoxy-D-ribose 1-phosphate (R02748, EC 2.4.2.1). Catalysed by purine-nucleoside phosphorylase: SPICUR_08120.
  IMP <=> Hypoxanthine. IMP + Diphosphate <=> Hypoxanthine + 5-Phospho-alpha-D-ribose 1-diphosphate (R01132, EC 2.4.2.8). Catalysed by hypoxanthine phosphoribosyltransferase: SPICUR_04705.
  Dimethylallyl diphosphate <=> tRNA containing 6-isopentenyladenosine. Dimethylallyl diphosphate + tRNA adenine <=> Diphosphate + tRNA containing 6-isopentenyladenosine (R01122, EC 2.5.1.75). Catalysed by tRNA dimethylallyltransferase: SPICUR_02785.
  D-Fructose 1-phosphate <=> Glycerone phosphate. D-Fructose 1-phosphate <=> Glycerone phosphate + D-Glyceraldehyde (R02568, EC 4.1.2.13). Catalysed by fructose-bisphosphate aldolase, class I: SPICUR_04500.
  D-Mannose <=> D-Mannose 6-phosphate. Protein N(pi)-phospho-L-histidine + D-Mannose <=> Protein histidine + D-Mannose 6-phosphate (R02630, EC 2.7.1.191). Catalysed by mannose PTS system EIIA component: SPICUR_07825.
  beta-D-Glucose <=> beta-D-Glucose 6-phosphate. ATP + beta-D-Glucose <=> ADP + beta-D-Glucose 6-phosphate (R01600, EC 2.7.1.2). Catalysed by glucokinase: SPICUR_03865.
  CTP <=> CMP. CTP + H2O <=> CMP + Diphosphate (R00515, EC 3.6.1.9, 3.6.1.-). Catalysed by nucleoside triphosphate diphosphatase: SPICUR_04735; nucleoside triphosphate pyrophosphatase: SPICUR_08040.
  CMP <=> Cytidine. CMP + H2O <=> Cytidine + Orthophosphate (R00511, EC 3.1.3.5). Catalysed by 5'/3'-nucleotidase: SPICUR_04880.
  CDP <=> CMP. ATP + CMP <=> ADP + CDP (R00512, EC 2.7.4.25). Catalysed by CMP/dCMP kinase: SPICUR_03505.
  dCTP <=> dUTP. dCTP + H2O <=> dUTP + Ammonia (R02325, EC 3.5.4.13). Catalysed by dCTP deaminase: SPICUR_02590.
  dUDP <=> dUMP. ATP + dUMP <=> ADP + dUDP (R02098, EC 2.7.4.9). Catalysed by dTMP kinase: SPICUR_04570.
  D-Lysine <=> 6-Amino-2-oxohexanoate. D-Lysine + 2-Oxo acid <=> 6-Amino-2-oxohexanoate + D-Amino acid (R02851, EC 2.6.1.21). Catalysed by D-alanine transaminase: SPICUR_06965.
  L-Pipecolate <=> Delta1-Piperideine-2-carboxylate. L-Pipecolate + NAD+ <=> Delta1-Piperideine-2-carboxylate + NADH + H+ (R02201, EC 1.5.1.1). Catalysed by 1-piperideine-2-carboxylate/1-pyrroline-2-carboxylate reductase [NAD(P)H]: SPICUR_00995.
  L-Serine <=> 5,10-Methylenetetrahydromethanopterin. L-Serine + 5,6,7,8-Tetrahydromethanopterin <=> 5,10-Methylenetetrahydromethanopterin + Glycine + H2O (R09099, EC 2.1.2.1). Catalysed by glycine hydroxymethyltransferase: SPICUR_02425.
  N-Acetyl-D-glucosamine <=> N-Acetyl-alpha-D-glucosamine 1-phosphate. N-Acetyl-D-glucosamine + ATP <=> N-Acetyl-alpha-D-glucosamine 1-phosphate + ADP (R08968, EC 2.7.1.162, 2.7.1.-). Catalysed by N-acetylmuramate 1-kinase: SPICUR_07995.
  Chitobiose <=> N-Acetyl-D-glucosamine. Chitobiose + H2O <=> 2 N-Acetyl-D-glucosamine (R00022, EC 3.2.1.52). Catalysed by beta-N-acetylhexosaminidase: SPICUR_04710.
  Uroporphyrinogen I <=> Coproporphyrinogen I. Uroporphyrinogen I <=> Coproporphyrinogen I + 4 CO2 (R04972, EC 4.1.1.37). Catalysed by uroporphyrinogen decarboxylase: SPICUR_01435.
  Heme <=> Heme O. Heme + H2O + trans,trans-Farnesyl diphosphate <=> Heme O + Diphosphate (R07411, EC 2.5.1.141). Catalysed by heme o synthase: SPICUR_01620.
  Heme O <=> Heme A. Heme O + H2O + 2 Acceptor <=> Heme A + 2 Reduced acceptor (R07412, EC 1.17.99.9). Catalysed by heme a synthase: SPICUR_01615.
  L-Proline <=> 1-Pyrroline-2-carboxylate. L-Proline + NAD+ <=> 1-Pyrroline-2-carboxylate + NADH + H+ (R01246, EC 1.5.1.1). Catalysed by 1-piperideine-2-carboxylate/1-pyrroline-2-carboxylate reductase [NAD(P)H]: SPICUR_00995.
  L-Proline <=> 1-Pyrroline-2-carboxylate. L-Proline + NADP+ <=> 1-Pyrroline-2-carboxylate + NADPH + H+ (R01249, EC 1.5.1.1). Catalysed by 1-piperideine-2-carboxylate/1-pyrroline-2-carboxylate reductase [NAD(P)H]: SPICUR_00995.
  Hydroxyproline <=> L-1-Pyrroline-3-hydroxy-5-carboxylate. Hydroxyproline + NAD+ <=> L-1-Pyrroline-3-hydroxy-5-carboxylate + NADH + H+ (R03291, EC 1.5.1.2). Catalysed by pyrroline-5-carboxylate reductase: SPICUR_01695.
  Hydroxyproline <=> L-1-Pyrroline-3-hydroxy-5-carboxylate. Hydroxyproline + NADP+ <=> L-1-Pyrroline-3-hydroxy-5-carboxylate + NADPH + H+ (R03293, EC 1.5.1.2). Catalysed by pyrroline-5-carboxylate reductase: SPICUR_01695.
  L-Proline <=> D-Proline (R01255, EC 5.1.1.4). Catalysed by proline racemase: SPICUR_00985.
  alpha-D-Ribose 1-phosphate <=> D-Ribose 5-phosphate (R01057, EC 5.4.2.2). Catalysed by phosphomannomutase / phosphoglucomutase: SPICUR_01160.
  UMP <=> UTP. UTP + H2O <=> UMP + Diphosphate (R00662, EC 3.6.1.9, 3.6.1.-). Catalysed by nucleoside triphosphate diphosphatase: SPICUR_04735; nucleoside triphosphate pyrophosphatase: SPICUR_08040.
  UMP <=> Uridine. UMP + H2O <=> Uridine + Orthophosphate (R00963, EC 3.1.3.5). Catalysed by 5'/3'-nucleotidase: SPICUR_04880.
  UMP <=> Uracil. UMP + Diphosphate <=> Uracil + 5-Phospho-alpha-D-ribose 1-diphosphate (R00966, EC 2.4.2.9). Catalysed by pyrimidine operon attenuation protein / uracil phosphoribosyltransferase: SPICUR_01720.
  Riboflavin <=> FMN. FMN + H2O <=> Riboflavin + Orthophosphate (R00548, EC 3.1.3.102). Catalysed by FMN hydrolase / 5-amino-6-(5-phospho-D-ribitylamino)uracil phosphatase: SPICUR_07050.
  Thiamin diphosphate <=> Thiamin monophosphate. Thiamin diphosphate + H2O <=> Thiamin monophosphate + Orthophosphate (R00615, EC 3.6.1.-). Catalysed by ribosome biogenesis GTPase / thiamine phosphate phosphatase: SPICUR_06005.
  Thiamin diphosphate <=> Thiamin triphosphate. Thiamin diphosphate + ADP <=> Thiamin triphosphate + AMP (R11319, EC 2.7.4.3). Catalysed by adenylate kinase: SPICUR_03120.
  Inositol 1-phosphate <=> myo-Inositol. Inositol 1-phosphate + H2O <=> myo-Inositol + Orthophosphate (R01185, EC 3.1.3.25). Catalysed by myo-inositol-1(or 4)-monophosphatase: SPICUR_03055.
  Menaquinone <=> Menaquinol. Menaquinone + H+ + NADH <=> Menaquinol + NAD+ (R02964, EC 1.6.5.2). Catalysed by NAD(P)H dehydrogenase (quinone): SPICUR_02625, SPICUR_08975.
  2-Polyprenyl-6-methoxyphenol <=> 2-Polyprenyl-6-methoxy-1,4-benzoquinone. 2-Polyprenyl-6-methoxyphenol + Oxygen <=> 2-Polyprenyl-6-methoxy-1,4-benzoquinone + H2O (R08773, EC 1.14.13.-). Catalysed by 2-octaprenyl-6-methoxyphenol hydroxylase: SPICUR_09265.
  2-Polyprenyl-6-methoxy-1,4-benzoquinone <=> 2-Polyprenyl-3-methyl-6-methoxy-1,4-benzoquinone. 2-Polyprenyl-6-methoxy-1,4-benzoquinone + S-Adenosyl-L-methionine <=> 2-Polyprenyl-3-methyl-6-methoxy-1,4-benzoquinone + S-Adenosyl-L-homocysteine (R08774). Catalysed by demethylmenaquinone methyltransferase / 2-methoxy-6-polyprenyl-1,4-benzoquinol methylase: SPICUR_00100.
  2-Polyprenyl-3-methyl-6-methoxy-1,4-benzoquinone <=> 2-Polyprenyl-3-methyl-5-hydroxy-6-methoxy-1,4-benzoquinone. 2-Polyprenyl-3-methyl-6-methoxy-1,4-benzoquinone + Reduced acceptor + Oxygen <=> 2-Polyprenyl-3-methyl-5-hydroxy-6-methoxy-1,4-benzoquinone + Acceptor + H2O (R08775, EC 1.14.13.-). Catalysed by 3-demethoxyubiquinol 3-hydroxylase: SPICUR_06355.
  Links Ubiquinol and Ubiquinone. 2 Ubiquinol + Oxygen + 4 H+ <=> 2 Ubiquinone + 2 H2O + 4 H+ (R11325, EC 7.1.1.7). Catalysed by cytochrome bd ubiquinol oxidase subunit I: SPICUR_00700; cytochrome bd ubiquinol oxidase subunit II: SPICUR_00695.
  meso-2,6-Diaminoheptanedioate <=> UDP-N-acetylmuramoyl-L-alanyl-gamma-D-glutamyl-meso-2,6-diaminopimelate. ATP + UDP-N-acetylmuramoyl-L-alanyl-D-glutamate + meso-2,6-Diaminoheptanedioate <=> ADP + Orthophosphate + UDP-N-acetylmuramoyl-L-alanyl-gamma-D-glutamyl-meso-2,6-diaminopimelate (R02788, EC 6.3.2.13). Catalysed by UDP-N-acetylmuramoyl-L-alanyl-D-glutamate--2,6-diaminopimelate ligase: SPICUR_07660.
  UDP-N-acetylmuramoyl-L-alanyl-gamma-D-glutamyl-meso-2,6-diaminopimelate <=> UDP-N-acetylmuramoyl-L-alanyl-D-glutamyl-6-carboxy-L-lysyl-D-alanyl-D-alanine. ATP + UDP-N-acetylmuramoyl-L-alanyl-gamma-D-glutamyl-meso-2,6-diaminopimelate + D-Alanyl-D-alanine <=> ADP + Orthophosphate + UDP-N-acetylmuramoyl-L-alanyl-D-glutamyl-6-carboxy-L-lysyl-D-alanyl-D-alanine (R04617, EC 6.3.2.10). Catalysed by UDP-N-acetylmuramoyl-tripeptide--D-alanyl-D-alanine ligase: SPICUR_07655.
  UDP-N-acetylmuramoyl-L-alanyl-D-glutamyl-6-carboxy-L-lysyl-D-alanyl-D-alanine <=> Undecaprenyl-diphospho-N-acetylmuramoyl-L-alanyl-D-glutamyl-meso-2,6-diaminopimeloyl-D-alanyl-D-alanine. UDP-N-acetylmuramoyl-L-alanyl-D-glutamyl-6-carboxy-L-lysyl-D-alanyl-D-alanine + di-trans,poly-cis-Undecaprenyl phosphate <=> UMP + Undecaprenyl-diphospho-N-acetylmuramoyl-L-alanyl-D-glutamyl-meso-2,6-diaminopimeloyl-D-alanyl-D-alanine (R05630, EC 2.7.8.13). Catalysed by phospho-N-acetylmuramoyl-pentapeptide-transferase: mraY (SPICUR_07650).
  Undecaprenyl-diphospho-N-acetylmuramoyl-L-alanyl-D-glutamyl-meso-2,6-diaminopimeloyl-D-alanyl-D-alanine <=> Undecaprenyl-diphospho-N-acetylmuramoyl-(N-acetylglucosamine)-L-alanyl-D-glutamyl-meso-2,6-diaminopimeloyl-D-alanyl-D-alanine. Undecaprenyl-diphospho-N-acetylmuramoyl-L-alanyl-D-glutamyl-meso-2,6-diaminopimeloyl-D-alanyl-D-alanine + UDP-N-acetyl-alpha-D-glucosamine <=> Undecaprenyl-diphospho-N-acetylmuramoyl-(N-acetylglucosamine)-L-alanyl-D-glutamyl-meso-2,6-diaminopimeloyl-D-alanyl-D-alanine + UDP (R05032, EC 2.4.1.227). Catalysed by UDP-N-acetylglucosamine--N-acetylmuramyl-(pentapeptide) pyrophosphoryl-undecaprenol N-acetylglucosamine transferase: SPICUR_07635.
  UDP-glucose <=> D-Glucose 1-phosphate. UDP-glucose + H2O <=> UMP + D-Glucose 1-phosphate (R00287, EC 3.6.1.9). Catalysed by nucleoside triphosphate diphosphatase: SPICUR_04735.
  UDP-glucose <=> alpha,alpha'-Trehalose 6-phosphate. UDP-glucose + alpha-D-Glucose 6-phosphate <=> UDP + alpha,alpha'-Trehalose 6-phosphate (R02737, EC 2.4.1.15). Catalysed by trehalose 6-phosphate synthase: SPICUR_08835.
  alpha,alpha'-Trehalose 6-phosphate <=> alpha,alpha-Trehalose. alpha,alpha'-Trehalose 6-phosphate + H2O <=> alpha,alpha-Trehalose + Orthophosphate (R02778, EC 3.1.3.12). Catalysed by trehalose 6-phosphate phosphatase: SPICUR_08825.
  2,5-Dioxopentanoate <=> 2-Oxoglutarate. 2,5-Dioxopentanoate + NAD+ + H2O <=> 2-Oxoglutarate + NADH + H+ (R11768, EC 1.2.1.-). Catalysed by alpha-ketoglutaric semialdehyde dehydrogenase: SPICUR_00835.
  3-Dehydro-L-gulonate <=> 3-Dehydro-L-gulonate 6-phosphate. 3-Dehydro-L-gulonate + ATP <=> 3-Dehydro-L-gulonate 6-phosphate + ADP (R07127, EC 2.7.1.53). Catalysed by L-xylulokinase: SPICUR_04365.
  L-Xylulose <=> L-Xylulose 5-phosphate. ATP + L-Xylulose <=> ADP + L-Xylulose 5-phosphate (R01901, EC 2.7.1.53). Catalysed by L-xylulokinase: SPICUR_04365.
  O-Succinyl-L-homoserine <=> L-Homocysteine. O-Succinyl-L-homoserine + Hydrogen sulfide <=> L-Homocysteine + Succinate (R01288, EC 2.5.1.-). Catalysed by O-succinylhomoserine sulfhydrylase: SPICUR_07185.
  3-Hydroxyanthranilate <=> Cinnavalininate. 2 3-Hydroxyanthranilate + 4 Oxygen <=> Cinnavalininate + 2 Superoxide + 2 Hydrogen peroxide + 2 H+ (R02670, EC 1.11.1.21). Catalysed by catalase-peroxidase: SPICUR_06035.
  Nicotinate D-ribonucleotide <=> Nicotinate. Nicotinate D-ribonucleotide + Diphosphate + ADP + Orthophosphate <=> Nicotinate + 5-Phospho-alpha-D-ribose 1-diphosphate + ATP + H2O + H+ (R01724, EC 6.3.4.21). Catalysed by nicotinate phosphoribosyltransferase: SPICUR_03145.
  Nicotinate D-ribonucleotide <=> Deamino-NAD+. Deamino-NAD+ + H2O <=> AMP + Nicotinate D-ribonucleotide (R03004, EC 3.6.1.9). Catalysed by nucleoside triphosphate diphosphatase: SPICUR_04735.
  Nicotinate D-ribonucleotide <=> Nicotinate D-ribonucleoside. Nicotinate D-ribonucleotide + H2O <=> Nicotinate D-ribonucleoside + Orthophosphate (R03346, EC 3.1.3.5). Catalysed by 5'/3'-nucleotidase: SPICUR_04880.
  Nicotinate D-ribonucleoside <=> Nicotinate. Nicotinate D-ribonucleoside + Orthophosphate <=> Nicotinate + alpha-D-Ribose 1-phosphate + H+ (R02295, EC 2.4.2.1). Catalysed by purine-nucleoside phosphorylase: SPICUR_08120.
  NAD+ <=> NADP+. ATP + NAD+ <=> ADP + NADP+ (R00104, EC 2.7.1.23). Catalysed by NAD+ kinase: SPICUR_05070.
  NAD+ <=> NADP+. NADPH + NAD+ <=> NADP+ + NADH (R00112, EC 1.6.1.1). Catalysed by NAD(P) transhydrogenase: SPICUR_06635.
  NAD+ <=> NADP+. NADPH + NAD+ + H+ <=> NADP+ + NADH + H+ (R13176, EC 7.1.1.1). Catalysed by proton-translocating NAD(P)+ transhydrogenase subunit alpha: SPICUR_01335, SPICUR_01340; proton-translocating NAD(P)+ transhydrogenase subunit beta: SPICUR_01330.
  dGDP <=> dGTP. dGTP + Pyruvate <=> dGDP + Phosphoenolpyruvate (R01858, EC 2.7.1.40). Catalysed by pyruvate kinase: SPICUR_01775.
  dGDP <=> dGMP. ATP + dGMP <=> ADP + dGDP (R02090, EC 2.7.4.8). Catalysed by guanylate kinase: SPICUR_01530.
  dCDP <=> dCMP. ATP + dCMP <=> ADP + dCDP (R01665, EC 2.7.4.25). Catalysed by CMP/dCMP kinase: SPICUR_03505.
  L-Alanine <=> D-Alanine (R00401, EC 5.1.1.1). Catalysed by alanine racemase: SPICUR_02870.
